Ubiquinone and other terpenoid-quinone biosynthesis in an organism or community that the file does not name
Subsystem of bin10.mdl (vicru93/Community-scale-metabolic-modelling-in-AD), a genome-scale metabolic model of an organism or community that the file does not name. It holds 7 reactions and 1 gene.
The model file names no subsystems; reactions are grouped by the subsystem or pathway that their identifiers have in BiGG, VMH, KEGG or MetaCyc, so a group may be only a fragment of its pathway.

reaction | equation | compartment | EC | gene rule | PMID
L-Tyrosine:2-oxoglutarate aminotransferase | 2-Oxoglutarate + L-Tyrosine ⇌ L-Glutamate + p-hydroxyphenylpyruvate | cytosol | 2.6.1.5, 2.6.1.1, 2.6.1.9, 2.6.1.57 | bin10.fa_assembly.RAST.CDS.949 or bin10.fa_assembly.RAST.CDS.949 | -
all-trans-octaprenyl-diphosphate:4-hydroxybenzoate 3-octaprenyltransferase | 4-Hydroxybenzoate + Farnesylfarnesylgeraniol → 3-Octaprenyl-4-hydroxybenzoate + PPi + H+ | cytosol | 2.5.1.39, 2.5.1.- | - | -
3-octaprenyl-4-hydroxybenzoate carboxy-lyase | H+ + 3-Octaprenyl-4-hydroxybenzoate → CO2 + 2-Octaprenylphenol | cytosol | 4.1.1.- | - | -
Chorismate hydroxymutase | Chorismate → Isochorismate | cytosol | 5.4.4.2, 5.4.99.6 | - | -
(1R,6R)-6-hydroxy-2-succinylcyclohexa-2,4-diene-1-carboxylate hydrolyase (2-succinylbenzoate-forming) | SHCHC → H2O + Succinylbenzoate | cytosol | 4.2.1.113 | - | -
O-Succinylbenzoate:CoA ligase (AMP-forming) | Succinylbenzoate + ATP + CoA → PPi + AMP + H+ + Succinylbenzoyl-CoA | cytosol | 6.2.1.26 | - | -
S-adenosyl-L-methionine:3-(all-trans-octaprenyl)benzene-1,2-diol 2-O-methyltransferase | S-Adenosyl-L-methionine + 2-Octaprenyl-6-hydroxyphenol → S-Adenosyl-homocysteine + H+ + 2-Octaprenyl-6-methoxyphenol | cytosol | 2.1.1.222 | - | -